One subsystem of Citrus_clementina_SEED_model (dengxiao01/model_contorl), a genome-scale metabolic model of Citrus x clementina: 6 reactions and 2 genes.
The model file names no subsystems; reactions are grouped by the subsystem or pathway that their identifiers have in BiGG, VMH, KEGG or MetaCyc, so a group may be only a fragment of its pathway.

- Beta-3-hydroxybutyryl-ACPs → H2O + Crotonyl-ACPs in the stroma_0. beta hydroxybutyryl acyl carrier protein dehydrase d0 (EC 4.2.1.58), encoded by Ciclev10029222m.
- 3-Hydroxy-octanoyl-ACPs ⇌ H2O + (2E)-Octenoyl-[acp] in the stroma_0. (3R)-3-hydroxyoctanoyl-[acyl-carrier protein] hydro-lyase (oct-2-enoyl-[acyl-carrier protein]-forming) (EC 4.2.1.59), encoded by Ciclev10029222m.
- NADP + (R)-3-hydroxy-cis-vacc-11-enoyl-[acp] ⇌ NADPH + H+ + 3-oxo-cis-vaccenoyl-ACPs in the stroma_0. 3-oxo-cis-vaccenoyl-[acyl-carrier protein] reductase (EC 1.1.1.100), encoded by Ciclev10032120m.
- (R)-3-hydroxy-cis-vacc-11-enoyl-[acp] → H2O + a ( 2-trans-11-cis)-octadeca-2,11-dienoyl-[acyl-carrier protein] in the stroma_0. 3-hydroxy-cis-vaccenoyl-[acyl-carrier protein] dehydratase (EC 4.2.1.61), encoded by Ciclev10029222m.
- NADP + O-(S-3R-hydroxyoctadecanoylpantetheine-4'-phosphoryl)-L-serine residue ⇌ NADPH + H+ + 3-Oxostearoyl-[acp] in the stroma_0. 3-oxo-stearoyl-[acyl-carrier protein] reductase (EC 1.1.1.100), encoded by Ciclev10032120m.
- O-(S-3R-hydroxyoctadecanoylpantetheine-4'-phosphoryl)-L-serine residue ⇌ H2O + (2E)-Octadecenoyl-[acp] in the stroma_0. 3-hydroxystearoyl-[acyl-carrier protein] dehydratase (EC 4.2.1.59), encoded by Ciclev10029222m.

Subsystem: fatty acid elongation -- saturated